Glutathione metabolism in Staphylococcus haemolyticus
Subsystem of 1283.980 (emmamglass/Bacterial_Pathogens_GENRE_Database), a genome-scale metabolic model of Staphylococcus haemolyticus. It holds 8 reactions and 7 genes.
The model file names no subsystems; reactions are grouped by the subsystem or pathway that their identifiers have in BiGG, VMH, KEGG or MetaCyc, so a group may be only a fragment of its pathway.
The model names genes by KEGG entries, such as sha:SH1231. These are probably homologs, not this organism's own genes.

1. Isocitrate Dehydrogenase (Nadp+) (rxn33806_c), EC 1.1.1.42
   NADP + Isocitrate -> NADPH + CO2 + 2-Oxoglutarate  (cytosol)
   Genes: sha:SH1231

2. (5-Glutamyl)-peptide:amino-acid 5-glutamyltransferase (rxn11997_c), EC 2.3.2.2
   R-S-Glutathione + H2O <-> R-S-Cysteinylglycine + L-Glutamate  (cytosol)
   Genes: sha:SH0535

3. Glutathione Gamma-Glutamylaminopeptidase (rxn33431_c), EC 2.3.2.2, 3.4.19.13
   H2O + GSH <-> L-Glutamate + Cys-Gly  (cytosol)
   Genes: sha:SH0535

4. L-cysteinylglycine dipeptidase (rxn32991_c), EC 3.4.11.1, 3.4.11.2, 3.4.11.23
   Cys-Gly + H2O <-> Glycine + L-Cysteine  (cytosol)
   Genes: shh:ShL2_01870

5. Cytosol Aminopeptidase (rxn31689_c), EC 3.4.11.1, 3.4.11.2, 3.4.11.23
   R-S-Cysteinylglycine + H2O <-> R-S-Alanine + Glycine  (cytosol)
   Genes: shh:ShL2_01870

6. Glutathione:L-Amino-Acid 5-Glutamyltransferase (rxn05952_c), EC 2.3.2.2
   L-Amino acid + GSH <-> (5-L-Glutamyl)-L-amino acid + Cys-Gly  (cytosol)
   Genes: sha:SH0535

7. Glutathione Reductase (Nadph) (rxn32133_c), EC 1.6.4.2, 1.8.1.7
   Oxidized glutathione + NADPH + H+ <-> NADP + 2 GSH  (cytosol)
   Genes: sha:SH0217 or llm:llmg_2331 or acd:AOLE_07605

8. GLUTATHIONE PEROXIDASE 6 (rxn33349_c), EC 1.11.1.9
   H2O2 + 2 GSH -> 2 H2O + Oxidized glutathione  (cytosol)
   Genes: shh:ShL2_01538